Path2Models BMID000000142376: Sesquiterpenoid and triterpenoid biosynthesis
Organism: Staphylococcus aureus (strain ECT-R 2)
1 reaction and 1 gene.
The model assigns no subsystems; reactions are grouped by the KEGG pathway of their KEGG reaction, so a group may be only a fragment of its pathway. Arrows are two-way because the pipeline did not curate directions.

1. farnesyl-diphosphate:farnesyl-diphosphate farnesyltransferase (MNXR59177_i), EC 2.5.1.-, 2.5.1.103, 2.5.1.21, 2.5.1.96
   2 Farnesyl diphosphate ⇌ diphosphate(3-) + presqualene diphosphate  (intracellular)
   Genes: ECTR2_2415